One subsystem of Generated from BioCyc Pathway/Genome Database (bernardnguyen/RetSynth), a genome-scale metabolic model of an organism or community that the file does not name: 6 reactions.

- trichloroethene + H2O -> trichloroethanol in the CCO-CYTOSOL. RXN-9153, no gene assigned.
- trichloroethanol + oxygen -> trichloroacetate + H2O + H+ in the CCO-CYTOSOL. Trichloroethanol, NADPH:oxygen oxidoreductase (RH-hydroxylating or, no gene assigned.
- trichloroacetate + 2 H2O -> oxalate + 3 chloride + 4 H+ in the CCO-CYTOSOL. R09157, no gene assigned.
- UDP-alpha-D-glucose + trichloroethanol -> H+ + trichloroethanol glucoside + UDP in the CCO-CYTOSOL. RXN-9154, no gene assigned.
- trichloroethene + 2 H2O + 2 an oxidized electron acceptor -> trichloroacetate + 2 a reduced electron acceptor + H+ in the CCO-CYTOSOL. RXN-9149, no gene assigned.
- trichloroethene + NADPH + oxygen -> dichloroacetate + NADP+ + chloride + H+ in the CCO-CYTOSOL. RXN-9151, no gene assigned.

Subsystem: trichloroethene degradation